MGYG000314508.gff (ParkinsonLab/ChickenGIT_modeling): photorespiration II
Organism: an organism or community that the file does not name
3 reactions and 2 genes.
The model file names no subsystems; reactions are grouped by the subsystem or pathway that their identifiers have in BiGG, VMH, KEGG or MetaCyc, so a group may be only a fragment of its pathway.

- 2-Phospho-D-glycerate <-> 3-Phosphoglycerate in the cytosol. 2-Phospho-D-glycerate 2,3-phosphomutase (EC 5.4.2.12), encoded by MGYG000314508_2_36234_37730. KEGG R01518; MetaNetX MNXR102547.
- H2O + Glycine + 5-10-Methylenetetrahydrofolate <-> L-Serine + Tetrahydrofolate in the cytosol. 5,10-Methylenetetrahydrofolate:glycine hydroxymethyltransferase (EC 2.1.2.1), encoded by MGYG000314508_6_33586_32384. KEGG R00945; MetaNetX MNXR100142.
- L-Serine + H4MPT -> H2O + Glycine + 5,10-Methylenetetrahydromethanopterin in the cytosol. 5,10-methylenetetrahydromethanopterin:glycine hydroxymethyltransferase (EC 2.1.2.1), encoded by MGYG000314508_6_33586_32384. Closed in the default model.